A KEGG organism pathway
Organism: Bacillus altitudinis (Prokaryotes > Bacteria > Bacilli > Bacillus) (part 1 of 3)
The steps and any description are KEGG's general ones. This genome's genes are matched to them by orthology.

Reaction sequence 1:
1) Pyruvate <=> (S)-2-Acetolactate. (S)-2-Acetolactate + CO2 <=> 2 Pyruvate (R00226, EC 2.2.1.6). Catalysed by acetolactate synthase I/II/III large subunit: CFN77_01825, ilvB (CFN77_13175), alsS (CFN77_17355); acetolactate synthase I/III small subunit: ilvN (CFN77_13170).
2) (S)-2-Acetolactate <=> 3-Hydroxy-3-methyl-2-oxobutanoic acid (R05071, EC 1.1.1.86). Catalysed by ketol-acid reductoisomerase: ilvC (CFN77_13165).
3) 3-Hydroxy-3-methyl-2-oxobutanoic acid <=> (R)-2,3-Dihydroxy-3-methylbutanoate. (R)-2,3-Dihydroxy-3-methylbutanoate + NADP+ <=> 3-Hydroxy-3-methyl-2-oxobutanoic acid + NADPH + H+ (R04440, EC 1.1.1.86). Catalysed by ketol-acid reductoisomerase: ilvC.
Alternative to steps 2-3: (S)-2-Acetolactate => (R)-2,3-Dihydroxy-3-methylbutanoate. (R)-2,3-Dihydroxy-3-methylbutanoate + NADP+ <=> (S)-2-Acetolactate + NADPH + H+ (R04439, EC 1.1.1.86). Catalysed by ketol-acid reductoisomerase: ilvC.
4) (R)-2,3-Dihydroxy-3-methylbutanoate <=> 3-Methyl-2-oxobutanoic acid. (R)-2,3-Dihydroxy-3-methylbutanoate <=> 3-Methyl-2-oxobutanoic acid + H2O (R04441, EC 4.2.1.9). Catalysed by dihydroxy-acid dehydratase: ilvD (CFN77_10335).
5) 3-Methyl-2-oxobutanoic acid <=> L-Valine. L-Valine + 2-Oxoglutarate <=> 3-Methyl-2-oxobutanoic acid + L-Glutamate (R01214, EC 2.6.1.42). Catalysed by branched-chain amino acid aminotransferase: ilvE (CFN77_13180), CFN77_18485.
6) New starting compound: 2-Oxobutanoate <=> (S)-2-Aceto-2-hydroxybutanoate. Pyruvate + 2-Oxobutanoate <=> (S)-2-Aceto-2-hydroxybutanoate + CO2 (R08648, EC 2.2.1.6). Catalysed by acetolactate synthase I/II/III large subunit: CFN77_01825, ilvB, alsS; acetolactate synthase I/III small subunit: ilvN.
7) (S)-2-Aceto-2-hydroxybutanoate <=> (R)-3-Hydroxy-3-methyl-2-oxopentanoate (R05069, EC 1.1.1.86). Catalysed by ketol-acid reductoisomerase: ilvC.
8) (R)-3-Hydroxy-3-methyl-2-oxopentanoate <=> (R)-2,3-Dihydroxy-3-methylpentanoate. (R)-2,3-Dihydroxy-3-methylpentanoate + NADP+ <=> (R)-3-Hydroxy-3-methyl-2-oxopentanoate + NADPH + H+ (R05068, EC 1.1.1.86). Catalysed by ketol-acid reductoisomerase: ilvC.
9) (R)-2,3-Dihydroxy-3-methylpentanoate <=> (S)-3-Methyl-2-oxopentanoic acid. (R)-2,3-Dihydroxy-3-methylpentanoate <=> (S)-3-Methyl-2-oxopentanoic acid + H2O (R05070, EC 4.2.1.9). Catalysed by dihydroxy-acid dehydratase: ilvD.
10) (S)-3-Methyl-2-oxopentanoic acid <=> L-Isoleucine. L-Isoleucine + 2-Oxoglutarate <=> (S)-3-Methyl-2-oxopentanoic acid + L-Glutamate (R02199, EC 2.6.1.42). Catalysed by branched-chain amino acid aminotransferase: ilvE, CFN77_18485.

Reaction sequence 2:
1) 5-Phospho-alpha-D-ribose 1-diphosphate <=> 1-(5-Phospho-D-ribosyl)-ATP. 1-(5-Phospho-D-ribosyl)-ATP + Diphosphate <=> ATP + 5-Phospho-alpha-D-ribose 1-diphosphate (R01071, EC 2.4.2.17). Catalysed by ATP phosphoribosyltransferase: CFN77_16675; ATP phosphoribosyltransferase regulatory subunit: CFN77_16680.
2) 1-(5-Phospho-D-ribosyl)-ATP <=> Phosphoribosyl-AMP. 1-(5-Phospho-D-ribosyl)-ATP + H2O <=> Phosphoribosyl-AMP + Diphosphate (R04035, EC 3.6.1.31). Catalysed by phosphoribosyl-AMP cyclohydrolase / phosphoribosyl-ATP pyrophosphohydrolase: CFN77_16645.
3) Phosphoribosyl-AMP <=> 5-(5-Phospho-D-ribosylaminoformimino)-1-(5-phosphoribosyl)-imidazole-4-carboxamide. Phosphoribosyl-AMP + H2O <=> 5-(5-Phospho-D-ribosylaminoformimino)-1-(5-phosphoribosyl)-imidazole-4-carboxamide (R04037, EC 3.5.4.19). Catalysed by phosphoribosyl-AMP cyclohydrolase / phosphoribosyl-ATP pyrophosphohydrolase: CFN77_16645.
4) 5-(5-Phospho-D-ribosylaminoformimino)-1-(5-phosphoribosyl)-imidazole-4-carboxamide <=> N-(5'-Phospho-D-1'-ribulosylformimino)-5-amino-1-(5''-phospho-D-ribosyl)-4-imidazolecarboxamide (R04640, EC 5.3.1.16). Catalysed by phosphoribosylformimino-5-aminoimidazole carboxamide ribotide isomerase: hisA (CFN77_16655).
5) N-(5'-Phospho-D-1'-ribulosylformimino)-5-amino-1-(5''-phospho-D-ribosyl)-4-imidazolecarboxamide <=> D-erythro-1-(Imidazol-4-yl)glycerol 3-phosphate. N-(5'-Phospho-D-1'-ribulosylformimino)-5-amino-1-(5''-phospho-D-ribosyl)-4-imidazolecarboxamide + L-Glutamine <=> D-erythro-1-(Imidazol-4-yl)glycerol 3-phosphate + 1-(5'-Phosphoribosyl)-5-amino-4-imidazolecarboxamide + L-Glutamate (R04558, EC 4.3.2.10). Catalysed by imidazole glycerol-phosphate synthase subunit HisF: hisF (CFN77_16650); imidazole glycerol-phosphate synthase subunit HisH: hisH (CFN77_16660).
6) D-erythro-1-(Imidazol-4-yl)glycerol 3-phosphate <=> 3-(Imidazol-4-yl)-2-oxopropyl phosphate. D-erythro-1-(Imidazol-4-yl)glycerol 3-phosphate <=> 3-(Imidazol-4-yl)-2-oxopropyl phosphate + H2O (R03457, EC 4.2.1.19). Catalysed by imidazoleglycerol-phosphate dehydratase: hisB (CFN77_16665).
7) 3-(Imidazol-4-yl)-2-oxopropyl phosphate <=> L-Histidinol phosphate. L-Histidinol phosphate + 2-Oxoglutarate <=> 3-(Imidazol-4-yl)-2-oxopropyl phosphate + L-Glutamate (R03243, EC 2.6.1.9). Catalysed by histidinol-phosphate aminotransferase: CFN77_10700.
8) L-Histidinol phosphate <=> L-Histidinol. L-Histidinol phosphate + H2O <=> L-Histidinol + Orthophosphate (R03013, EC 3.1.3.15). Catalysed by histidinol-phosphatase (PHP family): CFN77_08650, hisJ (CFN77_14010).
9) L-Histidinol <=> L-Histidinal. L-Histidinol + NAD+ <=> L-Histidinal + NADH + H+ (R03012, EC 1.1.1.23). Catalysed by histidinol dehydrogenase: hisD (CFN77_16670).
10) L-Histidinal <=> L-Histidine. L-Histidinal + H2O + NAD+ <=> L-Histidine + NADH + H+ (R01163, EC 1.1.1.23). Catalysed by histidinol dehydrogenase: hisD.

Reaction sequence 3:
1) GTP <=> 2,5-Diamino-6-(5-phospho-D-ribosylamino)pyrimidin-4(3H)-one. GTP + 4 H2O <=> Formate + 2,5-Diamino-6-(5-phospho-D-ribosylamino)pyrimidin-4(3H)-one + 2 Orthophosphate (R00425, EC 3.5.4.25). Catalysed by GTP cyclohydrolase II: CFN77_03690, CFN77_18640.
2) 2,5-Diamino-6-(5-phospho-D-ribosylamino)pyrimidin-4(3H)-one <=> 5-Amino-6-(5'-phosphoribosylamino)uracil. 2,5-Diamino-6-(5-phospho-D-ribosylamino)pyrimidin-4(3H)-one + H2O <=> 5-Amino-6-(5'-phosphoribosylamino)uracil + Ammonia (R03459, EC 3.5.4.26). Catalysed by diaminohydroxyphosphoribosylaminopyrimidine deaminase / 5-amino-6-(5-phosphoribosylamino)uracil reductase: ribD (CFN77_03710), ribD (CFN77_18645).
3) 5-Amino-6-(5'-phosphoribosylamino)uracil <=> 5-Amino-6-(5'-phospho-D-ribitylamino)uracil. 5-Amino-6-(5'-phospho-D-ribitylamino)uracil + NADP+ <=> 5-Amino-6-(5'-phosphoribosylamino)uracil + NADPH + H+ (R03458, EC 1.1.1.193). Catalysed by diaminohydroxyphosphoribosylaminopyrimidine deaminase / 5-amino-6-(5-phosphoribosylamino)uracil reductase: ribD.
4) 5-Amino-6-(5'-phospho-D-ribitylamino)uracil <=> 5-Amino-6-(1-D-ribitylamino)uracil. 5-Amino-6-(5'-phospho-D-ribitylamino)uracil + H2O <=> 5-Amino-6-(1-D-ribitylamino)uracil + Orthophosphate (R07280, EC 3.1.3.104). Catalysed by 5-amino-6-(5-phospho-D-ribitylamino)uracil phosphatase: CFN77_05535.
5) New starting compound: D-Ribulose 5-phosphate <=> L-3,4-Dihydroxybutan-2-one 4-phosphate. D-Ribulose 5-phosphate <=> L-3,4-Dihydroxybutan-2-one 4-phosphate + Formate (R07281, EC 4.1.99.12). Catalysed by 3,4-dihydroxy 2-butanone 4-phosphate synthase: ribB (CFN77_11050).
6) 5-Amino-6-(1-D-ribitylamino)uracil + L-3,4-Dihydroxybutan-2-one 4-phosphate <=> 6,7-Dimethyl-8-(D-ribityl)lumazine. 5-Amino-6-(1-D-ribitylamino)uracil + L-3,4-Dihydroxybutan-2-one 4-phosphate <=> 6,7-Dimethyl-8-(D-ribityl)lumazine + 2 H2O + Orthophosphate (R04457, EC 2.5.1.78). Catalysed by 6,7-dimethyl-8-ribityllumazine synthase: CFN77_11045.
7) 6,7-Dimethyl-8-(D-ribityl)lumazine <=> Riboflavin. 2 6,7-Dimethyl-8-(D-ribityl)lumazine <=> Riboflavin + 5-Amino-6-(1-D-ribitylamino)uracil (R00066, EC 2.5.1.9). Catalysed by riboflavin synthase: ribE (CFN77_11055).
8) Riboflavin <=> FMN. ATP + Riboflavin <=> ADP + FMN (R00549, EC 2.7.1.26). Catalysed by riboflavin kinase / FMN adenylyltransferase: ribF (CFN77_08540).
9) FMN <=> FAD. ATP + FMN <=> Diphosphate + FAD (R00161, EC 2.7.7.2). Catalysed by riboflavin kinase / FMN adenylyltransferase: ribF.

Reaction sequence 4:
1) Chorismate <=> Isochorismate (R01717, EC 5.4.4.2). Catalysed by isochorismate synthase: dhbC (CFN77_19535); menaquinone-specific isochorismate synthase: CFN77_14605.
2) Isochorismate <=> 2-Succinyl-5-enolpyruvyl-6-hydroxy-3-cyclohexene-1-carboxylate. Isochorismate + 2-Oxoglutarate <=> 2-Succinyl-5-enolpyruvyl-6-hydroxy-3-cyclohexene-1-carboxylate + CO2 (R08165, EC 2.2.1.9). Catalysed by 2-succinyl-5-enolpyruvyl-6-hydroxy-3-cyclohexene-1-carboxylate synthase: menD (CFN77_14600).
3) 2-Succinyl-5-enolpyruvyl-6-hydroxy-3-cyclohexene-1-carboxylate <=> (1R,6R)-6-Hydroxy-2-succinylcyclohexa-2,4-diene-1-carboxylate. 2-Succinyl-5-enolpyruvyl-6-hydroxy-3-cyclohexene-1-carboxylate <=> (1R,6R)-6-Hydroxy-2-succinylcyclohexa-2,4-diene-1-carboxylate + Pyruvate (R08166, EC 4.2.99.20). Catalysed by 2-succinyl-6-hydroxy-2,4-cyclohexadiene-1-carboxylate synthase: menH (CFN77_14595).
4) (1R,6R)-6-Hydroxy-2-succinylcyclohexa-2,4-diene-1-carboxylate <=> 2-Succinylbenzoate. 2-Succinylbenzoate + H2O <=> (1R,6R)-6-Hydroxy-2-succinylcyclohexa-2,4-diene-1-carboxylate (R04031, EC 4.2.1.113). Catalysed by o-succinylbenzoate synthase: menC (CFN77_14580).
5) 2-Succinylbenzoate <=> 2-Succinylbenzoyl-CoA. ATP + 2-Succinylbenzoate + CoA <=> AMP + Diphosphate + 2-Succinylbenzoyl-CoA (R04030, EC 6.2.1.26). Catalysed by o-succinylbenzoate---CoA ligase: menE (CFN77_14585).
6) 2-Succinylbenzoyl-CoA <=> 1,4-Dihydroxy-2-naphthoyl-CoA. 2-Succinylbenzoyl-CoA <=> 1,4-Dihydroxy-2-naphthoyl-CoA + H2O (R07263, EC 4.1.3.36). Catalysed by naphthoate synthase: menB (CFN77_14590).
7) 1,4-Dihydroxy-2-naphthoyl-CoA <=> 1,4-Dihydroxy-2-naphthoate. 1,4-Dihydroxy-2-naphthoyl-CoA + H2O <=> 1,4-Dihydroxy-2-naphthoate + CoA (R07262, EC 3.1.2.28). Catalysed by 1,4-dihydroxy-2-naphthoyl-CoA hydrolase: CFN77_15285.
8) 1,4-Dihydroxy-2-naphthoate + all-trans-Polyprenyl diphosphate <=> Demethylmenaquinol. all-trans-Polyprenyl diphosphate + 1,4-Dihydroxy-2-naphthoate <=> Demethylmenaquinol + Diphosphate + CO2 (R10757, EC 2.5.1.74). Catalysed by 1,4-dihydroxy-2-naphthoate polyprenyltransferase: CFN77_14610.
9) Demethylmenaquinol <=> Menaquinol. Demethylmenaquinol + S-Adenosyl-L-methionine <=> Menaquinol + S-Adenosyl-L-homocysteine (R09736, EC 2.1.1.163). Catalysed by demethylmenaquinone methyltransferase / 2-methoxy-6-polyprenyl-1,4-benzoquinol methylase: CFN77_10765.

Reaction sequence 5:
1) D-Glyceraldehyde 3-phosphate + Pyruvate <=> 1-Deoxy-D-xylulose 5-phosphate. Pyruvate + D-Glyceraldehyde 3-phosphate <=> 1-Deoxy-D-xylulose 5-phosphate + CO2 (R05636, EC 2.2.1.7). Catalysed by 1-deoxy-D-xylulose-5-phosphate synthase: CFN77_11555.
2) 1-Deoxy-D-xylulose 5-phosphate <=> 2-C-Methyl-D-erythritol 4-phosphate. 2-C-Methyl-D-erythritol 4-phosphate + NADP+ <=> 1-Deoxy-D-xylulose 5-phosphate + NADPH + H+ (R05688, EC 1.1.1.267). Catalysed by 1-deoxy-D-xylulose-5-phosphate reductoisomerase: CFN77_08455.
3) 2-C-Methyl-D-erythritol 4-phosphate <=> 4-(Cytidine 5'-diphospho)-2-C-methyl-D-erythritol. 2-C-Methyl-D-erythritol 4-phosphate + CTP <=> 4-(Cytidine 5'-diphospho)-2-C-methyl-D-erythritol + Diphosphate (R05633, EC 2.7.7.60). Catalysed by 2-C-methyl-D-erythritol 4-phosphate cytidylyltransferase: CFN77_00610.
4) 4-(Cytidine 5'-diphospho)-2-C-methyl-D-erythritol <=> 2-Phospho-4-(cytidine 5'-diphospho)-2-C-methyl-D-erythritol. 4-(Cytidine 5'-diphospho)-2-C-methyl-D-erythritol + ATP <=> 2-Phospho-4-(cytidine 5'-diphospho)-2-C-methyl-D-erythritol + ADP (R05634, EC 2.7.1.148). Catalysed by 4-diphosphocytidyl-2-C-methyl-D-erythritol kinase: CFN77_00305.
5) 2-Phospho-4-(cytidine 5'-diphospho)-2-C-methyl-D-erythritol <=> 2-C-Methyl-D-erythritol 2,4-cyclodiphosphate. 2-Phospho-4-(cytidine 5'-diphospho)-2-C-methyl-D-erythritol <=> 2-C-Methyl-D-erythritol 2,4-cyclodiphosphate + CMP (R05637, EC 4.6.1.12). Catalysed by 2-C-methyl-D-erythritol 2,4-cyclodiphosphate synthase: CFN77_00615.
6) 2-C-Methyl-D-erythritol 2,4-cyclodiphosphate <=> 1-Hydroxy-2-methyl-2-butenyl 4-diphosphate. 2-C-Methyl-D-erythritol 2,4-cyclodiphosphate + 2 Reduced ferredoxin <=> 1-Hydroxy-2-methyl-2-butenyl 4-diphosphate + H2O + 2 Oxidized ferredoxin (R08689, EC 1.17.7.1). Catalysed by (E)-4-hydroxy-3-methylbut-2-enyl-diphosphate synthase: CFN77_11960. Alternatively: 1-Hydroxy-2-methyl-2-butenyl 4-diphosphate + H2O + Oxidized flavodoxin <=> 2-C-Methyl-D-erythritol 2,4-cyclodiphosphate + Reduced flavodoxin (R10859, EC 1.17.7.3). Catalysed by (E)-4-hydroxy-3-methylbut-2-enyl-diphosphate synthase: CFN77_11960.
7) 1-Hydroxy-2-methyl-2-butenyl 4-diphosphate <=> Isopentenyl diphosphate. 1-Hydroxy-2-methyl-2-butenyl 4-diphosphate + 2 Reduced ferredoxin + 2 H+ <=> Isopentenyl diphosphate + 2 Oxidized ferredoxin + H2O (R05884, EC 1.17.7.4). Catalysed by 4-hydroxy-3-methylbut-2-en-1-yl diphosphate reductase: CFN77_12020.
8) Isopentenyl diphosphate <=> Dimethylallyl diphosphate (R01123, EC 5.3.3.2). Catalysed by isopentenyl-diphosphate Delta-isomerase: CFN77_10845.

Reaction sequence 6:
1) L-Glutamyl-tRNA(Glu) <=> (S)-4-Amino-5-oxopentanoate. L-Glutamyl-tRNA(Glu) + NADPH + H+ <=> (S)-4-Amino-5-oxopentanoate + tRNA(Glu) + NADP+ (R04109, EC 1.2.1.70). Catalysed by glutamyl-tRNA reductase: CFN77_13105.
2) (S)-4-Amino-5-oxopentanoate <=> 5-Aminolevulinate. 5-Aminolevulinate <=> (S)-4-Amino-5-oxopentanoate (R02272, EC 5.4.3.8). Catalysed by glutamate-1-semialdehyde 2,1-aminomutase: CFN77_04305, hemL (CFN77_13080).
3) 5-Aminolevulinate <=> Porphobilinogen. 2 5-Aminolevulinate <=> Porphobilinogen + 2 H2O (R00036, EC 4.2.1.24). Catalysed by porphobilinogen synthase: hemB (CFN77_13085).
4) Porphobilinogen <=> Hydroxymethylbilane. 4 Porphobilinogen + H2O <=> Hydroxymethylbilane + 4 Ammonia (R00084, EC 2.5.1.61). Catalysed by hydroxymethylbilane synthase: CFN77_13095.
5) Hydroxymethylbilane <=> Uroporphyrinogen III. Hydroxymethylbilane <=> Uroporphyrinogen III + H2O (R03165, EC 4.2.1.75). Catalysed by uroporphyrinogen-III synthase: CFN77_09730, CFN77_13090.
6) Uroporphyrinogen III <=> Precorrin 2. 2 S-Adenosyl-L-methionine + Uroporphyrinogen III <=> 2 S-Adenosyl-L-homocysteine + Precorrin 2 (R03194, EC 2.1.1.107). Catalysed by uroporphyrin-III C-methyltransferase: cobA (CFN77_07985).
7) Precorrin 2 <=> Sirohydrochlorin. Precorrin 2 + NAD+ <=> Sirohydrochlorin + NADH + H+ (R03947, EC 1.3.1.76). Catalysed by precorrin-2 dehydrogenase: CFN77_07995.
8) Sirohydrochlorin <=> Siroheme. Siroheme + 2 H+ <=> Fe2+ + Sirohydrochlorin (R02864, EC 4.99.1.4). Catalysed by sirohydrochlorin ferrochelatase: CFN77_07990.

Reaction sequence 7:
1) Phosphoenolpyruvate + D-Erythrose 4-phosphate <=> 2-Dehydro-3-deoxy-D-arabino-heptonate 7-phosphate. Phosphoenolpyruvate + D-Erythrose 4-phosphate + H2O <=> 2-Dehydro-3-deoxy-D-arabino-heptonate 7-phosphate + Orthophosphate (R01826, EC 2.5.1.54). Catalysed by 3-deoxy-7-phosphoheptulonate synthase / chorismate mutase: aroF (CFN77_14090).
2) 2-Dehydro-3-deoxy-D-arabino-heptonate 7-phosphate <=> 3-Dehydroquinate. 2-Dehydro-3-deoxy-D-arabino-heptonate 7-phosphate <=> 3-Dehydroquinate + Orthophosphate (R03083, EC 4.2.3.4). Catalysed by 3-dehydroquinate synthase: CFN77_10740.
3) 3-Dehydroquinate <=> 3-Dehydroshikimate. 3-Dehydroquinate <=> 3-Dehydroshikimate + H2O (R03084, EC 4.2.1.10). Catalysed by 3-dehydroquinate dehydratase I: CFN77_01820; 3-dehydroquinate dehydratase II: aroQ (CFN77_11655).
4) 3-Dehydroshikimate <=> Shikimate. Shikimate + NADP+ <=> 3-Dehydroshikimate + NADPH + H+ (R02413, EC 1.1.1.25). Catalysed by shikimate dehydrogenase: CFN77_12280.
5) Shikimate <=> Shikimate 3-phosphate. ATP + Shikimate <=> ADP + Shikimate 3-phosphate (R02412, EC 2.7.1.71). Catalysed by shikimate kinase: CFN77_01855.
6) Shikimate 3-phosphate <=> 5-O-(1-Carboxyvinyl)-3-phosphoshikimate. Phosphoenolpyruvate + Shikimate 3-phosphate <=> Orthophosphate + 5-O-(1-Carboxyvinyl)-3-phosphoshikimate (R03460, EC 2.5.1.19). Catalysed by 3-phosphoshikimate 1-carboxyvinyltransferase: aroA (CFN77_10690).
7) 5-O-(1-Carboxyvinyl)-3-phosphoshikimate <=> Chorismate. 5-O-(1-Carboxyvinyl)-3-phosphoshikimate <=> Chorismate + Orthophosphate (R01714, EC 4.2.3.5). Catalysed by chorismate synthase: CFN77_10745.

Reaction sequence 8:
1) L-Aspartate <=> 4-Phospho-L-aspartate. ATP + L-Aspartate <=> ADP + 4-Phospho-L-aspartate (R00480, EC 2.7.2.4). Catalysed by aspartate kinase: CFN77_02190, dapG (CFN77_08730), CFN77_13495.
2) 4-Phospho-L-aspartate <=> L-Aspartate 4-semialdehyde. L-Aspartate 4-semialdehyde + Orthophosphate + NADP+ <=> 4-Phospho-L-aspartate + NADPH + H+ (R02291, EC 1.2.1.11). Catalysed by aspartate-semialdehyde dehydrogenase: asd (CFN77_08725).
3) L-Aspartate 4-semialdehyde <=> L-Homoserine. L-Homoserine + NAD+ <=> L-Aspartate 4-semialdehyde + NADH + H+ (R01773, EC 1.1.1.3). Catalysed by homoserine dehydrogenase: CFN77_15520. Alternatively: L-Homoserine + NADP+ <=> L-Aspartate 4-semialdehyde + NADPH + H+ (R01775, EC 1.1.1.3). Catalysed by homoserine dehydrogenase: CFN77_15520.
4) L-Homoserine <=> O-Phospho-L-homoserine. ATP + L-Homoserine <=> ADP + O-Phospho-L-homoserine (R01771, EC 2.7.1.39). Catalysed by homoserine kinase: CFN77_15510.
5) O-Phospho-L-homoserine <=> L-Threonine. O-Phospho-L-homoserine + H2O <=> L-Threonine + Orthophosphate (R01466, EC 4.2.3.1). Catalysed by threonine synthase: CFN77_09385, CFN77_15515.

Reaction sequence 9 (genes listed for only part of it):
1) Prephenate <=> 3-[(4R)-4-Hydroxycyclohexa-1,5-dien-1-yl]-2-oxopropanoate. Prephenate <=> 3-[(4R)-4-Hydroxycyclohexa-1,5-dien-1-yl]-2-oxopropanoate + CO2 (R10934, EC 4.1.1.100). Catalysed by prephenate decarboxylase: CFN77_18065.
2) 3-[(4R)-4-Hydroxycyclohexa-1,5-dien-1-yl]-2-oxopropanoate <=> 3-[(1E,4R)-4-Hydroxycyclohex-2-en-1-ylidene]-2-oxopropanoate (R11065, EC 5.3.3.19). Catalysed by 3-[(4R)-4-hydroxycyclohexa-1,5-dien-1-yl]-2-oxopropanoate isomerase: CFN77_18070.
3) 3-[(1E,4R)-4-Hydroxycyclohex-2-en-1-ylidene]-2-oxopropanoate => (3E)-3-[(1R,5R,6S)-5-Hydroxy-7-oxabicyclo[4.1.0]heptan-2-ylidene]-2-oxopropanoate. Reaction R11066. No gene is listed for this step.
4) (3E)-3-[(1R,5R,6S)-5-Hydroxy-7-oxabicyclo[4.1.0]heptan-2-ylidene]-2-oxopropanoate <=> 3-[(1R,2S,5R,6S)-5-Hydroxy-7-oxabicyclo[4.1.0]heptan-2-yl]-2-oxopropanoate. (3E)-3-[(1R,5R,6S)-5-Hydroxy-7-oxabicyclo[4.1.0]heptan-2-ylidene]-2-oxopropanoate + NADH + H+ <=> 3-[(1R,2S,5R,6S)-5-Hydroxy-7-oxabicyclo[4.1.0]heptan-2-yl]-2-oxopropanoate + NAD+ (R11067). Catalysed by bacilysin biosynthesis oxidoreductase BacG: CFN77_18090.
5) 3-[(1R,2S,5R,6S)-5-Hydroxy-7-oxabicyclo[4.1.0]heptan-2-yl]-2-oxopropanoate <=> L-Dihydroanticapsin. 3-[(1R,2S,5R,6S)-5-Hydroxy-7-oxabicyclo[4.1.0]heptan-2-yl]-2-oxopropanoate + L-Phenylalanine <=> L-Dihydroanticapsin + Phenylpyruvate (R11068). Catalysed by bacilysin biosynthesis transaminase BacF: CFN77_18085.
6) L-Dihydroanticapsin <=> L-Anticapsin. L-Dihydroanticapsin + NAD+ <=> L-Anticapsin + NADH + H+ (R10917, EC 1.1.1.385). Catalysed by dihydroanticapsin dehydrogenase: CFN77_18075.
7) L-Anticapsin <=> Bacilysin. L-Anticapsin + L-Alanine + ATP <=> Bacilysin + Orthophosphate + ADP (R11064, EC 6.3.2.49). Catalysed by L-alanine-L-anticapsin ligase: CFN77_18080.

Reaction sequence 10:
1) L-Valine <=> 3-Methyl-2-oxobutanoic acid. Reaction R01214 (ilvE, CFN77_18485), as in step 5 of reaction sequence 1.
2) 3-Methyl-2-oxobutanoic acid <=> 2-Dehydropantoate. 5,10-Methylenetetrahydrofolate + 3-Methyl-2-oxobutanoic acid + H2O <=> Tetrahydrofolate + 2-Dehydropantoate (R01226, EC 2.1.2.11). Catalysed by 3-methyl-2-oxobutanoate hydroxymethyltransferase: panB (CFN77_10605).
3) 2-Dehydropantoate <=> (R)-Pantoate. (R)-Pantoate + NADP+ <=> 2-Dehydropantoate + NADPH + H+ (R02472, EC 1.1.1.169). Catalysed by 2-dehydropantoate 2-reductase: CFN77_07700.
4) New starting compound: L-Aspartate <=> beta-Alanine. L-Aspartate <=> beta-Alanine + CO2 (R00489, EC 4.1.1.11). Catalysed by aspartate 1-decarboxylase: panD (CFN77_10595).
5) (R)-Pantoate + beta-Alanine <=> Pantothenate. ATP + (R)-Pantoate + beta-Alanine <=> AMP + Diphosphate + Pantothenate (R02473, EC 6.3.2.1). Catalysed by pantoate--beta-alanine ligase: CFN77_10600.

Reaction sequence 11:
1) 3-Methyl-2-oxobutanoic acid + Acetyl-CoA <=> alpha-Isopropylmalate. alpha-Isopropylmalate + CoA <=> Acetyl-CoA + 3-Methyl-2-oxobutanoic acid + H2O (R01213, EC 2.3.3.13). Catalysed by 2-isopropylmalate synthase: CFN77_03185, CFN77_13160.
2) alpha-Isopropylmalate <=> (2R,3S)-3-Isopropylmalate. alpha-Isopropylmalate <=> 2-Isopropylmaleate + H2O (R03968, EC 4.2.1.33). Catalysed by 3-isopropylmalate/(R)-2-methylmalate dehydratase large subunit: leuC (CFN77_13150); 3-isopropylmalate/(R)-2-methylmalate dehydratase small subunit: leuD (CFN77_13145). Then: (2R,3S)-3-Isopropylmalate <=> 2-Isopropylmaleate + H2O (R04001, EC 4.2.1.33). Catalysed by 3-isopropylmalate/(R)-2-methylmalate dehydratase large subunit: leuC; 3-isopropylmalate/(R)-2-methylmalate dehydratase small subunit: leuD.
3) (2R,3S)-3-Isopropylmalate => 4-Methyl-2-oxopentanoate. (2R,3S)-3-Isopropylmalate + NAD+ <=> (2S)-2-Isopropyl-3-oxosuccinate + NADH + H+ (R04426, EC 1.1.1.85). Catalysed by 3-isopropylmalate dehydrogenase: CFN77_09375, leuB (CFN77_13155). Then: 4-Methyl-2-oxopentanoate + CO2 <=> (2S)-2-Isopropyl-3-oxosuccinate (R01652). Non-enzymatic.

Reaction sequence 12:
1) D-Glucose 1-phosphate <=> dTDP-glucose. dTTP + D-Glucose 1-phosphate <=> Diphosphate + dTDP-glucose (R02328, EC 2.7.7.24). Catalysed by glucose-1-phosphate thymidylyltransferase: CFN77_18110.
2) dTDP-glucose <=> dTDP-4-oxo-6-deoxy-D-glucose. dTDP-glucose <=> dTDP-4-oxo-6-deoxy-D-glucose + H2O (R06513, EC 4.2.1.46). Catalysed by dTDP-glucose 4,6-dehydratase: rfbB (CFN77_18105).
3) dTDP-4-oxo-6-deoxy-D-glucose <=> dTDP-4-dehydro-beta-L-rhamnose (R06514, EC 5.1.3.13). Catalysed by dTDP-4-dehydrorhamnose 3,5-epimerase: CFN77_18095.
4) dTDP-4-dehydro-beta-L-rhamnose <=> dTDP-L-rhamnose. dTDP-L-rhamnose + NADP+ <=> dTDP-4-dehydro-beta-L-rhamnose + NADPH + H+ (R02777, EC 1.1.1.133). Catalysed by dTDP-4-dehydrorhamnose reductase: rfbD (CFN77_18100).

Reaction sequence 13:
1) Dimethylallyl diphosphate + Isopentenyl diphosphate <=> Geranyl diphosphate. Dimethylallyl diphosphate + Isopentenyl diphosphate <=> Diphosphate + Geranyl diphosphate (R01658, EC 2.5.1.1). Catalysed by geranylgeranyl diphosphate synthase, type II: CFN77_11560.
2) Geranyl diphosphate + Isopentenyl diphosphate <=> trans,trans-Farnesyl diphosphate. Geranyl diphosphate + Isopentenyl diphosphate <=> Diphosphate + trans,trans-Farnesyl diphosphate (R02003, EC 2.5.1.10). Catalysed by geranylgeranyl diphosphate synthase, type II: CFN77_11560.
3) trans,trans-Farnesyl diphosphate + Isopentenyl diphosphate <=> Geranylgeranyl diphosphate. trans,trans-Farnesyl diphosphate + Isopentenyl diphosphate <=> Diphosphate + Geranylgeranyl diphosphate (R02061, EC 2.5.1.29). Catalysed by geranylgeranyl diphosphate synthase, type II: CFN77_11560.

Reaction sequence 14:
1) D-Glucose 6-phosphate <=> 3-Dehydro-D-glucose 6-phosphate. D-Glucose 6-phosphate + NAD+ <=> 3-Dehydro-D-glucose 6-phosphate + NADH + H+ (R10519, EC 1.1.1.361). Catalysed by glucose-6-phosphate 3-dehydrogenase: CFN77_01765.
2) 3-Dehydro-D-glucose 6-phosphate <=> Kanosamine 6-phosphate. Kanosamine 6-phosphate + 2-Oxoglutarate <=> 3-Dehydro-D-glucose 6-phosphate + L-Glutamate (R10698, EC 2.6.1.104). Catalysed by 3-dehydro-glucose-6-phosphate---glutamate transaminase: CFN77_01755.
3) Kanosamine 6-phosphate <=> Kanosamine. Kanosamine 6-phosphate + H2O <=> Kanosamine + Orthophosphate (R10547, EC 3.1.3.92). Catalysed by kanosamine-6-phosphate phosphatase: CFN77_01760.

Reaction sequence 15:
1) L-Serine <=> O-Acetyl-L-serine. L-Serine + Acetyl-CoA <=> O-Acetyl-L-serine + CoA (R00586, EC 2.3.1.30). Catalysed by serine O-acetyltransferase: cysE (CFN77_00625), CFN77_05435.
2) O-Acetyl-L-serine + Hydrogen sulfide <=> L-Cysteine. O-Acetyl-L-serine + Hydrogen sulfide <=> L-Cysteine + Acetate (R00897, EC 2.5.1.47). Catalysed by cysteine synthase: cysK (CFN77_00450), cysK (CFN77_14195).

Reaction sequence 16 (genes listed for only part of it):
1) L-Glutamate <=> L-Glutamyl-tRNA(Glu). Reaction R05578. No gene is listed for this step.
2) L-Glutamyl-tRNA(Glu) <=> (S)-4-Amino-5-oxopentanoate. Reaction R04109 (CFN77_13105), as in step 1 of reaction sequence 6.
3) (S)-4-Amino-5-oxopentanoate <=> 5-Aminolevulinate. Reaction R02272 (CFN77_04305, hemL), as in step 2 of reaction sequence 6.
4) 5-Aminolevulinate <=> Porphobilinogen. Reaction R00036 (hemB), as in step 3 of reaction sequence 6.
5) Porphobilinogen <=> Hydroxymethylbilane. Reaction R00084 (CFN77_13095), as in step 4 of reaction sequence 6.
6) Hydroxymethylbilane <=> Uroporphyrinogen III. Reaction R03165 (CFN77_09730, CFN77_13090), as in step 5 of reaction sequence 6.
7) Uroporphyrinogen III <=> Coproporphyrinogen III. Uroporphyrinogen III <=> Coproporphyrinogen III + 4 CO2 (R03197, EC 4.1.1.37). Catalysed by uroporphyrinogen decarboxylase: hemE (CFN77_05095).
8) Coproporphyrinogen III <=> Protoporphyrinogen IX. Coproporphyrinogen III + 2 S-Adenosyl-L-methionine <=> Protoporphyrinogen IX + 2 CO2 + 2 L-Methionine + 2 5'-Deoxyadenosine (R06895, EC 1.3.98.3). Catalysed by oxygen-independent coproporphyrinogen III oxidase: CFN77_04945, CFN77_12195.

The pathway described above: Biosynthesis of secondary metabolites - Bacillus altitudinis
KEGG pathway balt01110
Class: Pathway map
